Purine metabolism in Limosilactobacillus frumenti
Subsystem of Limosilactobacillus_frumenti_MAG_01_testmultiplegenomes (TheMEMOLab/SalmonMicrobialGenomeAtlas_SMGA), a genome-scale metabolic model of Limosilactobacillus frumenti. It holds 59 reactions and 49 genes.
The model file names no subsystems; reactions are grouped by the subsystem or pathway that their identifiers have in BiGG, VMH, KEGG or MetaCyc, so a group may be only a fragment of its pathway.

1. ATP AMP phosphotransferase (R_rxn00097), EC 2.7.4.3
   ATP + H+ + AMP <-> 2 ADP  (cytosol)
   Genes: Limosilactobacillus_frumenti_MAG_01__testmultiplegenomes.RAST.CDS.1286

2. ATP carbamate phosphotransferase (R_rxn00114), EC 2.7.2.2
   ATP + CO2 + Ammonium <-> 2 H+ + ADP + Carbamoyl phosphate  (cytosol)
   Genes: Limosilactobacillus_frumenti_MAG_01__testmultiplegenomes.RAST.CDS.1215

3. ATP GDP phosphotransferase (R_rxn00237), EC 2.7.4.6
   ATP + GDP <-> ADP + GTP  (cytosol)
   Genes: Limosilactobacillus_frumenti_MAG_01__testmultiplegenomes.RAST.CDS.1340

4. GTP phosphohydrolase (R_rxn00241), EC 3.6.1.15, 3.6.1.5, 3.6.5.1
   H2O + GTP -> H+ + Phosphate + GDP  (cytosol)
   Genes: Limosilactobacillus_frumenti_MAG_01__testmultiplegenomes.RAST.CDS.1494 or Limosilactobacillus_frumenti_MAG_01__testmultiplegenomes.RAST.CDS.1493

5. guanosine 3 5 bisdiphosphate 3 diphosphohydrolase (R_rxn00242), EC 3.1.7.2
   H2O + Guanosine 3',5'-bis(diphosphate) -> Diphosphate + GDP  (cytosol)
   Genes: Limosilactobacillus_frumenti_MAG_01__testmultiplegenomes.RAST.CDS.937

6. ATP GTP 3 diphosphotransferase (R_rxn00303), EC 2.7.6.5
   ATP + GTP -> 2 H+ + AMP + Guanosine 3'-diphosphate 5'-triphosphate  (cytosol)
   Genes: Limosilactobacillus_frumenti_MAG_01__testmultiplegenomes.RAST.CDS.937 or (Limosilactobacillus_frumenti_MAG_01__testmultiplegenomes.RAST.CDS.1331 or Limosilactobacillus_frumenti_MAG_01__testmultiplegenomes.RAST.CDS.1550)

7. GTP pyruvate 2 O phosphotransferase (R_rxn00304), EC 2.7.1.40
   Pyruvate + GTP -> H+ + Phosphoenolpyruvate + GDP  (cytosol)
   Genes: Limosilactobacillus_frumenti_MAG_01__testmultiplegenomes.RAST.CDS.146

8. dATP pyruvate 2 O phosphotransferase (R_rxn00840), EC 2.7.1.40
   Pyruvate + DATP <-> H+ + Phosphoenolpyruvate + DADP  (cytosol)
   Genes: Limosilactobacillus_frumenti_MAG_01__testmultiplegenomes.RAST.CDS.146

9. ATP dADP phosphotransferase (R_rxn00839), EC 2.7.4.6
   ATP + DADP <-> ADP + DATP  (cytosol)
   Genes: Limosilactobacillus_frumenti_MAG_01__testmultiplegenomes.RAST.CDS.1340

10. ATP dAMP phosphotransferase (R_rxn01127), EC 2.7.4.11, 2.7.4.3
   ATP + H+ + DAMP <-> ADP + DADP  (cytosol)
   Genes: Limosilactobacillus_frumenti_MAG_01__testmultiplegenomes.RAST.CDS.1286

11. dGTP pyruvate 2 O phosphotransferase (R_rxn01354), EC 2.7.1.40
   Pyruvate + DGTP <-> H+ + Phosphoenolpyruvate + DGDP  (cytosol)
   Genes: Limosilactobacillus_frumenti_MAG_01__testmultiplegenomes.RAST.CDS.146

12. ATP dGDP phosphotransferase (R_rxn01353), EC 2.7.4.6
   ATP + DGDP <-> ADP + DGTP  (cytosol)
   Genes: Limosilactobacillus_frumenti_MAG_01__testmultiplegenomes.RAST.CDS.1340

13. ATP dGMP phosphotransferase (R_rxn01509), EC 2.7.4.12, 2.7.4.8
   ATP + H+ + DGMP <-> ADP + DGDP  (cytosol)
   Genes: Limosilactobacillus_frumenti_MAG_01__testmultiplegenomes.RAST.CDS.1162

14. ATP IDP phosphotransferase (R_rxn00515), EC 2.7.4.6
   ATP + IDP <-> ADP + ITP  (cytosol)
   Genes: Limosilactobacillus_frumenti_MAG_01__testmultiplegenomes.RAST.CDS.1340

15. Inosine 5 triphosphate pyrophosphohydrolase (R_rxn00514), EC 3.6.1.-, 3.6.1.19, 3.6.1.8
   H2O + ITP -> 2 H+ + Diphosphate + IMP  (cytosol)
   Genes: Limosilactobacillus_frumenti_MAG_01__testmultiplegenomes.RAST.CDS.893

16. Inosine 5 monophosphate phosphohydrolase (R_rxn00831), EC 3.1.3.5, 3.1.3.99
   H2O + IMP -> Phosphate + Inosine  (cytosol)
   Genes: Limosilactobacillus_frumenti_MAG_01__testmultiplegenomes.RAST.CDS.953 or Limosilactobacillus_frumenti_MAG_01__testmultiplegenomes.RAST.CDS.769 or Limosilactobacillus_frumenti_MAG_01__testmultiplegenomes.RAST.CDS.955

17. Inosine ribohydrolase (R_rxn01299), EC 3.2.2.1, 3.2.2.2, 3.2.2.8
   H2O + Inosine <-> D-Ribose + Hypoxanthine  (cytosol)
   Genes: Limosilactobacillus_frumenti_MAG_01__testmultiplegenomes.RAST.CDS.1348

18. IMP diphosphate phospho D ribosyltransferase (R_rxn00836), EC 2.4.2.8
   5-Phospho-alpha-D-ribose 1-diphosphate + Hypoxanthine -> H+ + Diphosphate + IMP  (cytosol)
   Genes: Limosilactobacillus_frumenti_MAG_01__testmultiplegenomes.RAST.CDS.1015 or Limosilactobacillus_frumenti_MAG_01__testmultiplegenomes.RAST.CDS.182

19. IMP 1 2 hydrolase decyclizing (R_rxn00832), EC 2.1.2.3, 3.5.4.10
   H2O + IMP <-> 5-Formamido-1-(5-phospho-D-ribosyl)imidazole-4-carboxamide  (cytosol)
   Genes: Limosilactobacillus_frumenti_MAG_01__testmultiplegenomes.RAST.CDS.699

20. 10 Formyltetrahydrofolate 5 phosphoribosyl 5 amino 4 imidazolecarboxamide formyltransferase (R_rxn03137), EC 2.1.2.3
   10-Formyltetrahydrofolate + 5-Amino-1-(5-Phospho-D-ribosyl)imidazole-4-carboxamide <-> 5,6,7,8-Tetrahydrofolate + 5-Formamido-1-(5-phospho-D-ribosyl)imidazole-4-carboxamide  (cytosol)
   Genes: Limosilactobacillus_frumenti_MAG_01__testmultiplegenomes.RAST.CDS.699

21. 10 Formyltetrahydrofolate 5 phosphoribosylglycinamide formyltransferase (R_rxn03004), EC 2.1.2.2
   10-Formyltetrahydrofolate + N1-(5-Phospho-D-ribosyl)glycinamide <-> H+ + 5,6,7,8-Tetrahydrofolate + N2-Formyl-N1-(5-phospho-D-ribosyl)glycinamide  (cytosol)
   Genes: Limosilactobacillus_frumenti_MAG_01__testmultiplegenomes.RAST.CDS.700

22. 5 Phosphoribosylformylglycinamide L glutamine amido ligase ADP forming (R_rxn03084), EC 6.3.5.3
   ATP + H2O + L-Glutamine + N2-Formyl-N1-(5-phospho-D-ribosyl)glycinamide -> H+ + ADP + Phosphate + L-Glutamate + 2-(Formamido)-N1-(5-phospho-D-ribosyl)acetamidine  (cytosol)
   Genes: Limosilactobacillus_frumenti_MAG_01__testmultiplegenomes.RAST.CDS.705 and Limosilactobacillus_frumenti_MAG_01__testmultiplegenomes.RAST.CDS.703 and Limosilactobacillus_frumenti_MAG_01__testmultiplegenomes.RAST.CDS.704

23. 2 Formamido N1 5 phosphoribosylacetamidine cyclo ligase ADP forming (R_rxn02937), EC 6.3.3.1
   ATP + 2-(Formamido)-N1-(5-phospho-D-ribosyl)acetamidine -> H+ + ADP + Phosphate + 5-amino-1-(5-phospho-D-ribosyl)imidazole  (cytosol)
   Genes: Limosilactobacillus_frumenti_MAG_01__testmultiplegenomes.RAST.CDS.701

24. 5 amino 1 5 phospho D ribosylimidazole carbon dioxide ligase ADP forming (R_rxn05114), EC 6.3.4.18
   ATP + Bicarbonate + 5-amino-1-(5-phospho-D-ribosyl)imidazole -> H+ + ADP + Phosphate + 5-phosphoribosyl-5-carboxyaminoimidazole  (cytosol)
   Genes: Limosilactobacillus_frumenti_MAG_01__testmultiplegenomes.RAST.CDS.1572

25. 5 carboxyamino 1 5 phospho D ribosylimidazole carboxymutase (R_rxn05115), EC 5.4.99.18
   5-phosphoribosyl-5-carboxyaminoimidazole <-> 5-amino-1-(5-phospho-D-ribosyl)imidazole-4-carboxylate  (cytosol)
   Genes: Limosilactobacillus_frumenti_MAG_01__testmultiplegenomes.RAST.CDS.1571

26. 1 5 Phosphoribosyl 5 amino 4 carboxyimidazole L aspartate ligase ADP forming (R_rxn03147), EC 6.3.2.6
   ATP + L-Aspartate + 5-amino-1-(5-phospho-D-ribosyl)imidazole-4-carboxylate -> H+ + ADP + Phosphate + (S)-2-[5-Amino-1-(5-phospho-D-ribosyl)imidazole-4-carboxamido]succinate  (cytosol)
   Genes: Limosilactobacillus_frumenti_MAG_01__testmultiplegenomes.RAST.CDS.706

27. 1 5 Phosphoribosyl 5 amino 4 N succinocarboxamide imidazole AMP lyase (R_rxn03136), EC 4.3.2.2
   (S)-2-[5-Amino-1-(5-phospho-D-ribosyl)imidazole-4-carboxamido]succinate <-> H+ + Fumarate + 5-Amino-1-(5-Phospho-D-ribosyl)imidazole-4-carboxamide  (cytosol)
   Genes: Limosilactobacillus_frumenti_MAG_01__testmultiplegenomes.RAST.CDS.1573

28. 1 5 Phosphoribosyl 5 amino 4 imidazolecarboxamide pyrophosphate phosphoribosyltransferase (R_rxn03039), EC 2.4.2.7
   H+ + Diphosphate + 5-Amino-1-(5-Phospho-D-ribosyl)imidazole-4-carboxamide <-> 5-Phospho-alpha-D-ribose 1-diphosphate + 5a4icamide  (cytosol)
   Genes: Limosilactobacillus_frumenti_MAG_01__testmultiplegenomes.RAST.CDS.97

29. AMP diphosphate phospho D ribosyltransferase (R_rxn00139), EC 2.4.2.7, 2.4.2.8
   5-Phospho-alpha-D-ribose 1-diphosphate + Adenine -> H+ + Diphosphate + AMP  (cytosol)
   Genes: Limosilactobacillus_frumenti_MAG_01__testmultiplegenomes.RAST.CDS.97

30. 5 phosphoribosylamine diphosphate phospho alpha D ribosyltransferase glutamate amidating (R_rxn00790), EC 2.4.2.14
   H2O + L-Glutamine + 5-Phospho-alpha-D-ribose 1-diphosphate -> H+ + Diphosphate + L-Glutamate + 5-Phospho-beta-D-ribosylamine  (cytosol)
   Genes: Limosilactobacillus_frumenti_MAG_01__testmultiplegenomes.RAST.CDS.702

31. 5 Phospho D ribosylamine glycine ligase ADP forming (R_rxn02895), EC 6.3.4.13
   ATP + Glycine + 5-Phospho-beta-D-ribosylamine -> H+ + ADP + Phosphate + N1-(5-Phospho-D-ribosyl)glycinamide  (cytosol)
   Genes: Limosilactobacillus_frumenti_MAG_01__testmultiplegenomes.RAST.CDS.698

32. GMP diphosphate 5 phospho alpha D ribosyltransferase (R_rxn00915), EC 2.4.2.22, 2.4.2.7, 2.4.2.8
   5-Phospho-alpha-D-ribose 1-diphosphate + Guanine -> H+ + Diphosphate + GMP  (cytosol)
   Genes: Limosilactobacillus_frumenti_MAG_01__testmultiplegenomes.RAST.CDS.1015 or Limosilactobacillus_frumenti_MAG_01__testmultiplegenomes.RAST.CDS.182

33. ATP GMP phosphotransferase (R_rxn00239), EC 2.7.4.8
   ATP + H+ + GMP <-> ADP + GDP  (cytosol)
   Genes: Limosilactobacillus_frumenti_MAG_01__testmultiplegenomes.RAST.CDS.340 or Limosilactobacillus_frumenti_MAG_01__testmultiplegenomes.RAST.CDS.1162

34. inosine 5 phosphate NADP plus oxidoreductase aminating (R_rxn00837), EC 1.6.6.8, 1.7.1.7
   2 H+ + GMP + NADPH -> Ammonium + NADP+ + IMP  (cytosol)
   Genes: Limosilactobacillus_frumenti_MAG_01__testmultiplegenomes.RAST.CDS.1070

35. IMP NAD plus oxidoreductase (R_rxn00834), EC 1.1.1.205
   H2O + NAD+ + IMP <-> H+ + NADH + Xanthosine 5'-phosphate  (cytosol)
   Genes: Limosilactobacillus_frumenti_MAG_01__testmultiplegenomes.RAST.CDS.226 or Limosilactobacillus_frumenti_MAG_01__testmultiplegenomes.RAST.CDS.1561

36. Xanthosine 5 phosphate L glutamine amido ligase AMP forming (R_rxn00917), EC 6.3.5.2
   ATP + H2O + L-Glutamine + Xanthosine 5'-phosphate -> 3 H+ + Diphosphate + L-Glutamate + AMP + GMP  (cytosol)
   Genes: Limosilactobacillus_frumenti_MAG_01__testmultiplegenomes.RAST.CDS.1104 or Limosilactobacillus_frumenti_MAG_01__testmultiplegenomes.RAST.CDS.1104

37. Guanosine 5 monophosphate phosphohydrolase (R_rxn00913), EC 3.1.3.5
   H2O + GMP -> Phosphate + Guanosine  (cytosol)
   Genes: Limosilactobacillus_frumenti_MAG_01__testmultiplegenomes.RAST.CDS.953 or Limosilactobacillus_frumenti_MAG_01__testmultiplegenomes.RAST.CDS.769 or Limosilactobacillus_frumenti_MAG_01__testmultiplegenomes.RAST.CDS.955

38. Guanosine ribohydrolase (R_rxn01226), EC 3.2.2.1, 3.2.2.8
   H2O + Guanosine <-> D-Ribose + Guanine  (cytosol)
   Genes: Limosilactobacillus_frumenti_MAG_01__testmultiplegenomes.RAST.CDS.1348

39. Xanthosine ribohydrolase (R_rxn01545), EC 3.2.2.1, 3.2.2.8
   H2O + Xanthosine <-> D-Ribose + Xanthine  (cytosol)
   Genes: Limosilactobacillus_frumenti_MAG_01__testmultiplegenomes.RAST.CDS.1348

40. XMP pyrophosphate phosphoribosyltransferase (R_rxn01544), EC 2.4.2.22, 2.4.2.8
   5-Phospho-alpha-D-ribose 1-diphosphate + Xanthine -> H+ + Diphosphate + Xanthosine 5'-phosphate  (cytosol)
   Genes: Limosilactobacillus_frumenti_MAG_01__testmultiplegenomes.RAST.CDS.906

41. Xanthosine 5 phosphate phosphohydrolase (R_rxn01961), EC 3.1.3.5
   H2O + Xanthosine 5'-phosphate -> Phosphate + Xanthosine  (cytosol)
   Genes: Limosilactobacillus_frumenti_MAG_01__testmultiplegenomes.RAST.CDS.953 or Limosilactobacillus_frumenti_MAG_01__testmultiplegenomes.RAST.CDS.769 or Limosilactobacillus_frumenti_MAG_01__testmultiplegenomes.RAST.CDS.955

42. IMP L aspartate ligase GDP forming (R_rxn00838), EC 6.3.4.4
   GTP + L-Aspartate + IMP -> 2 H+ + Phosphate + GDP + N6-(1,2-Dicarboxyethyl)-AMP  (cytosol)
   Genes: Limosilactobacillus_frumenti_MAG_01__testmultiplegenomes.RAST.CDS.1069

43. N6 1 2 dicarboxyethylAMP AMP lyase fumarate forming (R_rxn00800), EC 4.3.2.2
   N6-(1,2-Dicarboxyethyl)-AMP <-> AMP + Fumarate  (cytosol)
   Genes: Limosilactobacillus_frumenti_MAG_01__testmultiplegenomes.RAST.CDS.1573 or Limosilactobacillus_frumenti_MAG_01__testmultiplegenomes.RAST.CDS.1573

44. ADP ribose ribophosphohydrolase (R_rxn00775), EC 3.6.1.-, 3.6.1.13, 3.6.1.21
   H2O + ADPribose -> 2 H+ + AMP + Alpha-D-Ribose 5-phosphate  (cytosol)
   Genes: Limosilactobacillus_frumenti_MAG_01__testmultiplegenomes.RAST.CDS.301

45. Adenine aminohydrolase (R_rxn00926), EC 3.5.4.2
   H2O + H+ + Adenine -> Ammonium + Hypoxanthine  (cytosol)
   Genes: Limosilactobacillus_frumenti_MAG_01__testmultiplegenomes.RAST.CDS.868

46. Adenosine aminohydrolase (R_rxn01137), EC 3.5.4.4
   H2O + H+ + Adenosine -> Ammonium + Inosine  (cytosol)
   Genes: Limosilactobacillus_frumenti_MAG_01__testmultiplegenomes.RAST.CDS.866

47. XTP pyrophosphohydrolase (R_rxn01962), EC 3.6.1.-, 3.6.1.19, 3.6.1.66
   H2O + XTP -> 2 H+ + Diphosphate + Xanthosine 5'-phosphate  (cytosol)
   Genes: Limosilactobacillus_frumenti_MAG_01__testmultiplegenomes.RAST.CDS.893

48. ATP dIDP phosphotransferase (R_rxn02517), EC 2.7.4.6
   ATP + DIDP; 2'-deoxyinosine-5'-diphosphate(3-) <-> ADP + DITP(4-)  (cytosol)
   Genes: Limosilactobacillus_frumenti_MAG_01__testmultiplegenomes.RAST.CDS.1340

49. 2 Deoxyinosine 5 triphosphate pyrophosphohydrolase (R_rxn02518), EC 3.6.1.-, 3.6.1.19
   H2O + DITP(4-) -> 2 H+ + Diphosphate + DIMP C10H12N4O7P  (cytosol)
   Genes: Limosilactobacillus_frumenti_MAG_01__testmultiplegenomes.RAST.CDS.893

50. R06605 (R_rxn04457)
   5hxudidzcba -> CO2 + alltn_R  (cytosol)
   Genes: unknown gene

51. 2 Deoxyadenosine 5 diphosphate oxidized thioredoxin 2 oxidoreductase (R_rxn05231), EC 1.17.4.1
   ADP + Reduced thioredoxin -> H2O + DADP + Oxidized thioredoxin  (cytosol)
   Genes: (Limosilactobacillus_frumenti_MAG_01__testmultiplegenomes.RAST.CDS.1417 or Limosilactobacillus_frumenti_MAG_01__testmultiplegenomes.RAST.CDS.1279) and (Limosilactobacillus_frumenti_MAG_01__testmultiplegenomes.RAST.CDS.815 or Limosilactobacillus_frumenti_MAG_01__testmultiplegenomes.RAST.CDS.1280) and Limosilactobacillus_frumenti_MAG_01__testmultiplegenomes.RAST.CDS.814

52. 2 Deoxyadenosine 5 triphosphate oxydized thioredoxin 2 oxidoreductase (R_rxn05232), EC 1.17.4.2
   ATP + Reduced thioredoxin -> H2O + DATP + Oxidized thioredoxin  (cytosol)
   Genes: Limosilactobacillus_frumenti_MAG_01__testmultiplegenomes.RAST.CDS.412

53. 2 Deoxyguanosine 5 diphosphate oxidized thioredoxin 2 oxidoreductase (R_rxn05233), EC 1.17.4.1
   GDP + Reduced thioredoxin -> H2O + DGDP + Oxidized thioredoxin  (cytosol)
   Genes: (Limosilactobacillus_frumenti_MAG_01__testmultiplegenomes.RAST.CDS.814 and (Limosilactobacillus_frumenti_MAG_01__testmultiplegenomes.RAST.CDS.815 or Limosilactobacillus_frumenti_MAG_01__testmultiplegenomes.RAST.CDS.1280) and (Limosilactobacillus_frumenti_MAG_01__testmultiplegenomes.RAST.CDS.1417 or Limosilactobacillus_frumenti_MAG_01__testmultiplegenomes.RAST.CDS.1279)) or (Limosilactobacillus_frumenti_MAG_01__testmultiplegenomes.RAST.CDS.853 or Limosilactobacillus_frumenti_MAG_01__testmultiplegenomes.RAST.CDS.1533)

54. 2 Deoxyguanosine 5 triphosphate oxydized thioredoxin 2 oxidoreductase (R_rxn05234), EC 1.17.4.2
   GTP + Reduced thioredoxin -> H2O + DGTP + Oxidized thioredoxin  (cytosol)
   Genes: Limosilactobacillus_frumenti_MAG_01__testmultiplegenomes.RAST.CDS.412

55. ATP deoxyguanosine 5 phosphotransferase (R_rxn01444), EC 2.7.1.113
   ATP + Deoxyguanosine -> H+ + ADP + DGMP  (cytosol)
   Genes: Limosilactobacillus_frumenti_MAG_01__testmultiplegenomes.RAST.CDS.1046 and Limosilactobacillus_frumenti_MAG_01__testmultiplegenomes.RAST.CDS.1046

56. 2 Deoxyguanosine 5 monophosphate phosphohydrolase (R_rxn01445), EC 3.1.3.5
   H2O + DGMP -> Phosphate + Deoxyguanosine  (cytosol)
   Genes: Limosilactobacillus_frumenti_MAG_01__testmultiplegenomes.RAST.CDS.955 or Limosilactobacillus_frumenti_MAG_01__testmultiplegenomes.RAST.CDS.769 or Limosilactobacillus_frumenti_MAG_01__testmultiplegenomes.RAST.CDS.953

57. 2 Deoxyadenosine 5 monophosphate phosphohydrolase (R_rxn01507), EC 3.1.3.5
   H2O + DAMP -> Phosphate + Deoxyadenosine  (cytosol)
   Genes: Limosilactobacillus_frumenti_MAG_01__testmultiplegenomes.RAST.CDS.953 or Limosilactobacillus_frumenti_MAG_01__testmultiplegenomes.RAST.CDS.769 or Limosilactobacillus_frumenti_MAG_01__testmultiplegenomes.RAST.CDS.955

58. ATP deoxyadenosine 5 phosphotransferase (R_rxn01508), EC 2.7.1.76
   ATP + Deoxyadenosine -> H+ + ADP + DAMP  (cytosol)
   Genes: Limosilactobacillus_frumenti_MAG_01__testmultiplegenomes.RAST.CDS.1046 and Limosilactobacillus_frumenti_MAG_01__testmultiplegenomes.RAST.CDS.1046

59. Deoxyadenosine aminohydrolase (R_rxn01858), EC 3.5.4.4
   H2O + H+ + Deoxyadenosine -> Ammonium + Deoxyinosine  (cytosol)
   Genes: Limosilactobacillus_frumenti_MAG_01__testmultiplegenomes.RAST.CDS.866

Genes: Limosilactobacillus_frumenti_MAG_01__testmultiplegenomes.RAST.CDS.1286, Limosilactobacillus_frumenti_MAG_01__testmultiplegenomes.RAST.CDS.1215, Limosilactobacillus_frumenti_MAG_01__testmultiplegenomes.RAST.CDS.97, Limosilactobacillus_frumenti_MAG_01__testmultiplegenomes.RAST.CDS.1340, Limosilactobacillus_frumenti_MAG_01__testmultiplegenomes.RAST.CDS.340, Limosilactobacillus_frumenti_MAG_01__testmultiplegenomes.RAST.CDS.1162, Limosilactobacillus_frumenti_MAG_01__testmultiplegenomes.RAST.CDS.1494, Limosilactobacillus_frumenti_MAG_01__testmultiplegenomes.RAST.CDS.1493, Limosilactobacillus_frumenti_MAG_01__testmultiplegenomes.RAST.CDS.937, Limosilactobacillus_frumenti_MAG_01__testmultiplegenomes.RAST.CDS.1331, Limosilactobacillus_frumenti_MAG_01__testmultiplegenomes.RAST.CDS.1550, Limosilactobacillus_frumenti_MAG_01__testmultiplegenomes.RAST.CDS.146, Limosilactobacillus_frumenti_MAG_01__testmultiplegenomes.RAST.CDS.893, Limosilactobacillus_frumenti_MAG_01__testmultiplegenomes.RAST.CDS.301, Limosilactobacillus_frumenti_MAG_01__testmultiplegenomes.RAST.CDS.702, Limosilactobacillus_frumenti_MAG_01__testmultiplegenomes.RAST.CDS.1573, Limosilactobacillus_frumenti_MAG_01__testmultiplegenomes.RAST.CDS.953, Limosilactobacillus_frumenti_MAG_01__testmultiplegenomes.RAST.CDS.769, Limosilactobacillus_frumenti_MAG_01__testmultiplegenomes.RAST.CDS.955, Limosilactobacillus_frumenti_MAG_01__testmultiplegenomes.RAST.CDS.699, Limosilactobacillus_frumenti_MAG_01__testmultiplegenomes.RAST.CDS.226, Limosilactobacillus_frumenti_MAG_01__testmultiplegenomes.RAST.CDS.1561, Limosilactobacillus_frumenti_MAG_01__testmultiplegenomes.RAST.CDS.1015, Limosilactobacillus_frumenti_MAG_01__testmultiplegenomes.RAST.CDS.182, Limosilactobacillus_frumenti_MAG_01__testmultiplegenomes.RAST.CDS.1070, Limosilactobacillus_frumenti_MAG_01__testmultiplegenomes.RAST.CDS.1069, Limosilactobacillus_frumenti_MAG_01__testmultiplegenomes.RAST.CDS.1104, Limosilactobacillus_frumenti_MAG_01__testmultiplegenomes.RAST.CDS.868, Limosilactobacillus_frumenti_MAG_01__testmultiplegenomes.RAST.CDS.866, Limosilactobacillus_frumenti_MAG_01__testmultiplegenomes.RAST.CDS.1348, Limosilactobacillus_frumenti_MAG_01__testmultiplegenomes.RAST.CDS.1046, Limosilactobacillus_frumenti_MAG_01__testmultiplegenomes.RAST.CDS.906, Limosilactobacillus_frumenti_MAG_01__testmultiplegenomes.RAST.CDS.698, Limosilactobacillus_frumenti_MAG_01__testmultiplegenomes.RAST.CDS.701, Limosilactobacillus_frumenti_MAG_01__testmultiplegenomes.RAST.CDS.700, Limosilactobacillus_frumenti_MAG_01__testmultiplegenomes.RAST.CDS.705, Limosilactobacillus_frumenti_MAG_01__testmultiplegenomes.RAST.CDS.703, Limosilactobacillus_frumenti_MAG_01__testmultiplegenomes.RAST.CDS.704, Limosilactobacillus_frumenti_MAG_01__testmultiplegenomes.RAST.CDS.706, Limosilactobacillus_frumenti_MAG_01__testmultiplegenomes.RAST.CDS.1572, Limosilactobacillus_frumenti_MAG_01__testmultiplegenomes.RAST.CDS.1571, Limosilactobacillus_frumenti_MAG_01__testmultiplegenomes.RAST.CDS.1417, Limosilactobacillus_frumenti_MAG_01__testmultiplegenomes.RAST.CDS.1279, Limosilactobacillus_frumenti_MAG_01__testmultiplegenomes.RAST.CDS.815, Limosilactobacillus_frumenti_MAG_01__testmultiplegenomes.RAST.CDS.1280, Limosilactobacillus_frumenti_MAG_01__testmultiplegenomes.RAST.CDS.814, Limosilactobacillus_frumenti_MAG_01__testmultiplegenomes.RAST.CDS.412, Limosilactobacillus_frumenti_MAG_01__testmultiplegenomes.RAST.CDS.853, Limosilactobacillus_frumenti_MAG_01__testmultiplegenomes.RAST.CDS.1533